Benzoxazinoid biosynthesis in Helicobacter pylori (strain B38)
Subsystem of Path2Models BMID000000140862, a genome-scale metabolic model of Helicobacter pylori (strain B38). It holds 1 reaction and 3 genes.
The model assigns no subsystems; reactions are grouped by the KEGG pathway of their KEGG reaction, so a group may be only a fragment of its pathway. Arrows are two-way because the pipeline did not curate directions.

- indole + D-glyceraldehyde 3-phosphate <-> (1S,2R)-1-C-(indol-3-yl)glycerol 3-phosphate(2-) in the intracellular. (1S,2R)-1-C-(indol-3-yl)glycerol 3-phosphate D-glyceraldehyde-3-phosphate-lyase (EC 4.1.2.8, 4.2.1.20), encoded by HELPY_1254 or MetaCyc_GJAG_1238_MONOMER or MetaCyc_GJAG_1239_MONOMER. KEGG R02340.